One subsystem of AGORA2 Enterococcus faecium 9730357 1, a genome-scale metabolic model of Enterococcus faecium 9730357 1, version 2.01: 11 reactions and 10 genes.

1. N-Acetylglucosamine Kinase, EC 2.7.1.59
   N-acetyl-D-glucosamine + ATP → N-acetyl-D-glucosamine 6-phosphate(2-) + ADP + H+  (cytosol)
   Rhea 17420; KEGG R01201; MetaNetX MNXR95249

2. N-Acetylglucosamine-6-Phosphate Deacetylase, EC 3.5.1.25
   N-acetyl-D-glucosamine 6-phosphate(2-) + H2O → Acetate + D-Glucosamine 6-phosphate  (cytosol)
   Genes: SGA_RS12810
   Rhea 22939; KEGG R02059; MetaNetX MNXR95528

3. Glucosamine-6-Phosphate Deaminase, EC 3.5.99.6
   D-Glucosamine 6-phosphate + H2O → D-Fructose 6-phosphate + Ammonium  (cytosol)
   Genes: SGA_RS09210
   Rhea 12175; KEGG R00765; MetaNetX MNXR99905

4. Glutamine-Fructose-6-Phosphate Transaminase, EC 2.6.1.16
   D-Fructose 6-phosphate + L-glutamine → D-Glucosamine 6-phosphate + L-glutamate  (cytosol)
   Genes: 1157430.3.1832.peg
   MetaNetX MNXR100107

5. N-acetylmannosamine 6-phosphate epimerase, EC 5.1.3.9
   N-acetyl-D-mannosamine 6-phosphate(2-) ⇌ N-acetyl-D-glucosamine 6-phosphate(2-)  (cytosol)
   Genes: SGA_RS11460
   MetaNetX MNXR81674

6. N-Acetyl-D-Mannosamine Kinase, EC 2.7.1.60
   N-acetyl-D-mannosamine + ATP → N-acetyl-D-mannosamine 6-phosphate(2-) + ADP + H+  (cytosol)
   Genes: SGA_RS07595
   Rhea 25256; KEGG R02705; MetaNetX MNXR95805

7. UDP-N-Acetylglucosamine Diphosphorylase, EC 2.7.7.23
   N-Acetyl-D-glucosamine 1-phosphate + H+ + UTP → Diphosphate + UDP-N-acetyl-alpha-D-glucosamine(2-)  (cytosol)
   Genes: 1157430.3.41_5_4.peg
   MetaNetX MNXR105033

8. UDP-N-acetylglucosamine 2-epimerase, EC 5.1.3.14
   UDP-N-acetyl-alpha-D-glucosamine(2-) ⇌ UDP-N-acetyl-D-mannosamine  (cytosol)
   MetaNetX MNXR55976

9. beta-1,4-N-acetylmannosaminyltransferase, EC 2.4.1.187
   UDP-N-acetyl-D-mannosamine + Undecaprenyl diphospho N-acetyl-glucosamine ⇌ N-Acetyl-beta-D-mannosaminyl-1,4-N-acetyl-D- glucosaminyldiphosphoundecaprenol + H+ + UDP  (cytosol)
   MetaNetX MNXR71097

10. UDP-N-Acetylglucosamine 4-Epimerase, EC 5.1.3.7
   UDP-N-acetyl-alpha-D-glucosamine(2-) ⇌ UDP-N-acetyl-D-galactosamine(2-)  (cytosol)
   Genes: SGA_RS10335 or SGA_RS15255
   MetaNetX MNXR55978

11. UDP-N-acetylglucosamine 1-carboxyvinyltransferase (EC 2.5.1.7)
   Phosphoenolpyruvate + UDP-N-acetyl-alpha-D-glucosamine(2-) ⇌ phosphate + UDP-N-acetyl-3-O-(1-carboxyvinyl)-D-glucosamine  (cytosol)
   Genes: SGA_RS14565 or SGA_RS07575
   MetaNetX MNXR55980

Genes: SGA_RS12810, SGA_RS11460, SGA_RS07595, SGA_RS09210, 1157430.3.1832.peg, SGA_RS10335, SGA_RS15255, SGA_RS14565, SGA_RS07575, 1157430.3.41_5_4.peg

Subsystem: Aminosugar metabolism